One subsystem of Pseudomonas_aeruginosa_W16407_SEED_model (liaochen1988/Source_code_for_Pseudomonas_Metabolomics_Paper), a genome-scale metabolic model of Pseudomonas aeruginosa: 3 reactions and 2 genes.
The model file names no subsystems; reactions are grouped by the subsystem or pathway that their identifiers have in BiGG, VMH, KEGG or MetaCyc, so a group may be only a fragment of its pathway.

- S-Adenosyl-L-methionine + Cycloartenol ⇌ S-Adenosyl-homocysteine + H+ + 24-Methylenecycloartanol in the cytosol_0. rxn07312 (EC 2.1.1.41), encoded by fig|287.6633.peg.363.
- S-Adenosyl-L-methionine + Zymosterol ⇌ S-Adenosyl-homocysteine + H+ + Fecosterol in the cytosol_0. S-Adenosyl-L-methionine:zymosterol C-methyltransferase (EC 2.1.1.41), encoded by fig|287.6633.peg.363.
- Squalene 2,3-oxide ⇌ Lanosterol in the cytosol_0. (S)-2,3-Epoxysqualene mutase (cyclizing, lanosterol-forming) (EC 5.4.99.7), encoded by fig|287.6633.peg.2888.

Subsystem: Steroid biosynthesis